One subsystem of phaeogem Ectocarpus sp2 MALE, a genome-scale metabolic model of Ectocarpus: 6 reactions and 11 genes.

1. 5alpha-cholest-7-en-3beta-ol, NADH:oxygen 5-oxidoreductase
   lathosterol + 2 a ferrocytochrome b5 + dioxygen + 2 H+ => 7-dehydrocholesterol + 2 a ferricytochrome b5 + 2 H2O  (cytosol)
   Genes: (Ecto_sp2_M_contig966_16557_1) or (Ecto_sp2_M_contig637_13229_1)

2. Cholesterol:NADP+ delta7-oxidoreductase
   7-dehydrocholesterol + NADPH + H+ => cholesterol + NADP+  (cytosol)
   Genes: (Ecto_sp2_M_contig6392_13264_1) or (Ecto_sp2_M_contig7079_14088_1)

3. RXN-20433
   cycloartanol + 6 a ferrocytochrome b5 + 3 dioxygen + 5 H+ => (3β,9β)-4α-demethyl-4α-carboxy-9,19-cyclolanost-3-ol + 6 a ferricytochrome b5 + 4 H2O  (cytosol)
   Genes: predicted_E_siliculosus_1a_M_contig102_690_1_vs_Ecto-sp2_M_contig1559

4. RXN-20436
   31-norcycloartanol => 4α,14α-dimethyl-cholesta-8-enol  (cytosol)
   Genes: (Ecto_sp2_M_contig67_13653_1 and Ecto_sp2_M_contig67_13654_1) or (Ecto_sp2_M_contig846_15468_1)

5. RXN-20438
   4α,14α-dimethyl-cholesta-8-enol + 3 dioxygen + 3 a reduced [NADPH-hemoprotein reductase] => 4α-methyl-cholesta-8,14-dienol + formate + 4 H2O + 3 an oxidized [NADPH-hemoprotein reductase] + H+  (cytosol)
   Genes: Ecto_sp2_M_contig4694_10931_1

6. RXN-20439
   H+ + 4α-methyl-cholesta-8,14-dienol + NADPH => 4α-methyl-5α-cholesta-8-en-3-ol + NADP+  (cytosol)
   Genes: (Ecto_sp2_M_contig9502_16416_1) or (Ecto_sp2_M_contig242_6741_1)

Genes: Ecto_sp2_M_contig966_16557_1, Ecto_sp2_M_contig637_13229_1, predicted_E_siliculosus_1a_M_contig102_690_1_vs_Ecto-sp2_M_contig1559, Ecto_sp2_M_contig67_13653_1, Ecto_sp2_M_contig67_13654_1, Ecto_sp2_M_contig846_15468_1, Ecto_sp2_M_contig4694_10931_1, Ecto_sp2_M_contig9502_16416_1, Ecto_sp2_M_contig242_6741_1, Ecto_sp2_M_contig6392_13264_1, Ecto_sp2_M_contig7079_14088_1

Subsystem: cholesterol biosynthesis (plants, early side-chain reductase)